One subsystem of Model Exported from COBRA Toolbox (emilpaulitz/PCM), a genome-scale metabolic model of an organism or community that the file does not name: 1231 reactions and 67 genes (part 7 of 46).

- O2, oxygen + Reduced ferredoxin + 0.00779213 prot_G00015 + 0.00908125 prot_G00019 + 0.0145033 prot_G00082 + 0.00905254 prot_G00140 + 0.0101651 prot_G00275 + 0.0110078 prot_G00433 + 0.00900086 prot_G00580 + 0.0137037 prot_G01061 + 0.01352 prot_G01126 + 0.0110085 prot_G01484 + 0.0500043 prot_G01580 + 0.0496691 prot_G01676 + 0.00296727 prot_P56768 + 0.00359532 prot_P56769 + 0.00648722 prot_P62090 -> Oxidized ferredoxin + Superoxide in the chloroplast. Mehler reaction, oxygen reduction from PSI (EC 1.97.1.12), encoded by ATSah_0_CG10640 and ATSah_0_CG10690 and ATSah_0_1G17180 and ATSah_0_1G37070 and ATSah_0_1G37990 and ATSah_0_1G47530 and ATSah_0_1G50100 and ATSah_0_2G21460 and ATSah_0_2G46910 and ATSah_0_4G13720 and ATSah_0_4G20600 and ATSah_0_5G62160 and AtCg00510 and AtCg00630 and AtCg01060.
- Oxidized ferredoxin + Photon + Reduced plastocyanin + 0.00779213 prot_G00015 + 0.00908125 prot_G00019 + 0.0145033 prot_G00082 + 0.00905254 prot_G00140 + 0.0101651 prot_G00275 + 0.0110078 prot_G00433 + 0.00900086 prot_G00580 + 0.0137037 prot_G01061 + 0.01352 prot_G01126 + 0.0110085 prot_G01484 + 0.0500043 prot_G01580 + 0.0496691 prot_G01676 + 0.00296727 prot_P56768 + 0.00359532 prot_P56769 + 0.00648722 prot_P62090 -> Reduced ferredoxin + Oxidized plastocyanin in the chloroplast. photosystem I (EC 1.97.1.12), encoded by ATSah_0_CG10640 and ATSah_0_CG10690 and ATSah_0_1G17180 and ATSah_0_1G37070 and ATSah_0_1G37990 and ATSah_0_1G47530 and ATSah_0_1G50100 and ATSah_0_2G21460 and ATSah_0_2G46910 and ATSah_0_4G13720 and ATSah_0_4G20600 and ATSah_0_5G62160 and AtCg00510 and AtCg00630 and AtCg01060.
- O2, oxygen + Reduced ferredoxin + 0.00779213 prot_G00015 + 0.00908125 prot_G00019 + 0.0145033 prot_G00082 + 0.00905254 prot_G00140 + 0.0101651 prot_G00275 + 0.0110078 prot_G00433 + 0.00900086 prot_G00580 + 0.0137037 prot_G01061 + 0.01352 prot_G01126 + 0.0110085 prot_G01484 + 0.0496691 prot_G01676 + 0.0500043 prot_G01688 + 0.00296727 prot_P56768 + 0.00359532 prot_P56769 + 0.00648722 prot_P62090 -> Oxidized ferredoxin + Superoxide in the chloroplast. Mehler reaction, oxygen reduction from PSI (EC 1.97.1.12), encoded by ATSah_0_CG10640 and ATSah_0_CG10650 and ATSah_0_1G17180 and ATSah_0_1G37070 and ATSah_0_1G37990 and ATSah_0_1G47530 and ATSah_0_1G50100 and ATSah_0_2G21460 and ATSah_0_2G46910 and ATSah_0_4G13720 and ATSah_0_4G20600 and ATSah_0_5G62160 and AtCg00510 and AtCg00630 and AtCg01060.
- Oxidized ferredoxin + Photon + Reduced plastocyanin + 0.00779213 prot_G00015 + 0.00908125 prot_G00019 + 0.0145033 prot_G00082 + 0.00905254 prot_G00140 + 0.0101651 prot_G00275 + 0.0110078 prot_G00433 + 0.00900086 prot_G00580 + 0.0137037 prot_G01061 + 0.01352 prot_G01126 + 0.0110085 prot_G01484 + 0.0496691 prot_G01676 + 0.0500043 prot_G01688 + 0.00296727 prot_P56768 + 0.00359532 prot_P56769 + 0.00648722 prot_P62090 -> Reduced ferredoxin + Oxidized plastocyanin in the chloroplast. photosystem I (EC 1.97.1.12), encoded by ATSah_0_CG10640 and ATSah_0_CG10650 and ATSah_0_1G17180 and ATSah_0_1G37070 and ATSah_0_1G37990 and ATSah_0_1G47530 and ATSah_0_1G50100 and ATSah_0_2G21460 and ATSah_0_2G46910 and ATSah_0_4G13720 and ATSah_0_4G20600 and ATSah_0_5G62160 and AtCg00510 and AtCg00630 and AtCg01060.
- O2, oxygen + Reduced ferredoxin + 0.00779213 prot_G00015 + 0.00908125 prot_G00019 + 0.0145033 prot_G00082 + 0.00905254 prot_G00140 + 0.0101651 prot_G00275 + 0.0110078 prot_G00433 + 0.00900086 prot_G00580 + 0.0137037 prot_G01061 + 0.01352 prot_G01126 + 0.0110085 prot_G01484 + 0.0496691 prot_G01653 + 0.0500043 prot_G01687 + 0.00296727 prot_P56768 + 0.00359532 prot_P56769 + 0.00648722 prot_P62090 -> Oxidized ferredoxin + Superoxide in the chloroplast. Mehler reaction, oxygen reduction from PSI (EC 1.97.1.12), encoded by ATSah_0_CG10590 and ATSah_0_CG10680 and ATSah_0_1G17180 and ATSah_0_1G37070 and ATSah_0_1G37990 and ATSah_0_1G47530 and ATSah_0_1G50100 and ATSah_0_2G21460 and ATSah_0_2G46910 and ATSah_0_4G13720 and ATSah_0_4G20600 and ATSah_0_5G62160 and AtCg00510 and AtCg00630 and AtCg01060.
- Oxidized ferredoxin + Photon + Reduced plastocyanin + 0.00779213 prot_G00015 + 0.00908125 prot_G00019 + 0.0145033 prot_G00082 + 0.00905254 prot_G00140 + 0.0101651 prot_G00275 + 0.0110078 prot_G00433 + 0.00900086 prot_G00580 + 0.0137037 prot_G01061 + 0.01352 prot_G01126 + 0.0110085 prot_G01484 + 0.0496691 prot_G01653 + 0.0500043 prot_G01687 + 0.00296727 prot_P56768 + 0.00359532 prot_P56769 + 0.00648722 prot_P62090 -> Reduced ferredoxin + Oxidized plastocyanin in the chloroplast. photosystem I (EC 1.97.1.12), encoded by ATSah_0_CG10590 and ATSah_0_CG10680 and ATSah_0_1G17180 and ATSah_0_1G37070 and ATSah_0_1G37990 and ATSah_0_1G47530 and ATSah_0_1G50100 and ATSah_0_2G21460 and ATSah_0_2G46910 and ATSah_0_4G13720 and ATSah_0_4G20600 and ATSah_0_5G62160 and AtCg00510 and AtCg00630 and AtCg01060.
- O2, oxygen + Reduced ferredoxin + 0.00779213 prot_G00015 + 0.00908125 prot_G00019 + 0.0145033 prot_G00082 + 0.00905254 prot_G00140 + 0.0101651 prot_G00275 + 0.0110078 prot_G00433 + 0.00900086 prot_G00580 + 0.0137037 prot_G01061 + 0.01352 prot_G01126 + 0.0110085 prot_G01484 + 0.0500043 prot_G01580 + 0.0496691 prot_G01728 + 0.00296727 prot_P56768 + 0.00359532 prot_P56769 + 0.00648722 prot_P62090 -> Oxidized ferredoxin + Superoxide in the chloroplast. Mehler reaction, oxygen reduction from PSI (EC 1.97.1.12), encoded by ATSah_0_CG10580 and ATSah_0_CG10690 and ATSah_0_1G17180 and ATSah_0_1G37070 and ATSah_0_1G37990 and ATSah_0_1G47530 and ATSah_0_1G50100 and ATSah_0_2G21460 and ATSah_0_2G46910 and ATSah_0_4G13720 and ATSah_0_4G20600 and ATSah_0_5G62160 and AtCg00510 and AtCg00630 and AtCg01060.
- Oxidized ferredoxin + Photon + Reduced plastocyanin + 0.00779213 prot_G00015 + 0.00908125 prot_G00019 + 0.0145033 prot_G00082 + 0.00905254 prot_G00140 + 0.0101651 prot_G00275 + 0.0110078 prot_G00433 + 0.00900086 prot_G00580 + 0.0137037 prot_G01061 + 0.01352 prot_G01126 + 0.0110085 prot_G01484 + 0.0500043 prot_G01580 + 0.0496691 prot_G01728 + 0.00296727 prot_P56768 + 0.00359532 prot_P56769 + 0.00648722 prot_P62090 -> Reduced ferredoxin + Oxidized plastocyanin in the chloroplast. photosystem I (EC 1.97.1.12), encoded by ATSah_0_CG10580 and ATSah_0_CG10690 and ATSah_0_1G17180 and ATSah_0_1G37070 and ATSah_0_1G37990 and ATSah_0_1G47530 and ATSah_0_1G50100 and ATSah_0_2G21460 and ATSah_0_2G46910 and ATSah_0_4G13720 and ATSah_0_4G20600 and ATSah_0_5G62160 and AtCg00510 and AtCg00630 and AtCg01060.
- O2, oxygen + Reduced ferredoxin + 0.00779213 prot_G00015 + 0.00908125 prot_G00019 + 0.0145033 prot_G00082 + 0.00905254 prot_G00140 + 0.0101651 prot_G00275 + 0.0110078 prot_G00433 + 0.00900086 prot_G00580 + 0.0137037 prot_G01061 + 0.01352 prot_G01126 + 0.0110085 prot_G01484 + 0.0496691 prot_G01676 + 0.0500043 prot_G01687 + 0.00296727 prot_P56768 + 0.00359532 prot_P56769 + 0.00648722 prot_P62090 -> Oxidized ferredoxin + Superoxide in the chloroplast. Mehler reaction, oxygen reduction from PSI (EC 1.97.1.12), encoded by ATSah_0_CG10590 and ATSah_0_CG10640 and ATSah_0_1G17180 and ATSah_0_1G37070 and ATSah_0_1G37990 and ATSah_0_1G47530 and ATSah_0_1G50100 and ATSah_0_2G21460 and ATSah_0_2G46910 and ATSah_0_4G13720 and ATSah_0_4G20600 and ATSah_0_5G62160 and AtCg00510 and AtCg00630 and AtCg01060.
- Oxidized ferredoxin + Photon + Reduced plastocyanin + 0.00779213 prot_G00015 + 0.00908125 prot_G00019 + 0.0145033 prot_G00082 + 0.00905254 prot_G00140 + 0.0101651 prot_G00275 + 0.0110078 prot_G00433 + 0.00900086 prot_G00580 + 0.0137037 prot_G01061 + 0.01352 prot_G01126 + 0.0110085 prot_G01484 + 0.0496691 prot_G01676 + 0.0500043 prot_G01687 + 0.00296727 prot_P56768 + 0.00359532 prot_P56769 + 0.00648722 prot_P62090 -> Reduced ferredoxin + Oxidized plastocyanin in the chloroplast. photosystem I (EC 1.97.1.12), encoded by ATSah_0_CG10590 and ATSah_0_CG10640 and ATSah_0_1G17180 and ATSah_0_1G37070 and ATSah_0_1G37990 and ATSah_0_1G47530 and ATSah_0_1G50100 and ATSah_0_2G21460 and ATSah_0_2G46910 and ATSah_0_4G13720 and ATSah_0_4G20600 and ATSah_0_5G62160 and AtCg00510 and AtCg00630 and AtCg01060.
- O2, oxygen + Reduced ferredoxin + 0.00779213 prot_G00015 + 0.00908125 prot_G00019 + 0.0145033 prot_G00082 + 0.00905254 prot_G00140 + 0.0101651 prot_G00275 + 0.0110078 prot_G00433 + 0.00900086 prot_G00580 + 0.0137037 prot_G01061 + 0.01352 prot_G01126 + 0.0110085 prot_G01484 + 0.0500043 prot_G01688 + 0.0496691 prot_G01728 + 0.00296727 prot_P56768 + 0.00359532 prot_P56769 + 0.00648722 prot_P62090 -> Oxidized ferredoxin + Superoxide in the chloroplast. Mehler reaction, oxygen reduction from PSI (EC 1.97.1.12), encoded by ATSah_0_CG10580 and ATSah_0_CG10650 and ATSah_0_1G17180 and ATSah_0_1G37070 and ATSah_0_1G37990 and ATSah_0_1G47530 and ATSah_0_1G50100 and ATSah_0_2G21460 and ATSah_0_2G46910 and ATSah_0_4G13720 and ATSah_0_4G20600 and ATSah_0_5G62160 and AtCg00510 and AtCg00630 and AtCg01060.
- Oxidized ferredoxin + Photon + Reduced plastocyanin + 0.00779213 prot_G00015 + 0.00908125 prot_G00019 + 0.0145033 prot_G00082 + 0.00905254 prot_G00140 + 0.0101651 prot_G00275 + 0.0110078 prot_G00433 + 0.00900086 prot_G00580 + 0.0137037 prot_G01061 + 0.01352 prot_G01126 + 0.0110085 prot_G01484 + 0.0500043 prot_G01688 + 0.0496691 prot_G01728 + 0.00296727 prot_P56768 + 0.00359532 prot_P56769 + 0.00648722 prot_P62090 -> Reduced ferredoxin + Oxidized plastocyanin in the chloroplast. photosystem I (EC 1.97.1.12), encoded by ATSah_0_CG10580 and ATSah_0_CG10650 and ATSah_0_1G17180 and ATSah_0_1G37070 and ATSah_0_1G37990 and ATSah_0_1G47530 and ATSah_0_1G50100 and ATSah_0_2G21460 and ATSah_0_2G46910 and ATSah_0_4G13720 and ATSah_0_4G20600 and ATSah_0_5G62160 and AtCg00510 and AtCg00630 and AtCg01060.
- O2, oxygen + Reduced ferredoxin + 0.00779213 prot_G00015 + 0.00908125 prot_G00019 + 0.0145033 prot_G00082 + 0.00905254 prot_G00140 + 0.0101651 prot_G00275 + 0.0110078 prot_G00433 + 0.00900086 prot_G00580 + 0.0137037 prot_G01061 + 0.01352 prot_G01126 + 0.0110085 prot_G01484 + 0.0496691 prot_G01653 + 0.0500043 prot_G01671 + 0.00296727 prot_P56768 + 0.00359532 prot_P56769 + 0.00648722 prot_P62090 -> Oxidized ferredoxin + Superoxide in the chloroplast. Mehler reaction, oxygen reduction from PSI (EC 1.97.1.12), encoded by ATSah_0_CG10510 and ATSah_0_CG10680 and ATSah_0_1G17180 and ATSah_0_1G37070 and ATSah_0_1G37990 and ATSah_0_1G47530 and ATSah_0_1G50100 and ATSah_0_2G21460 and ATSah_0_2G46910 and ATSah_0_4G13720 and ATSah_0_4G20600 and ATSah_0_5G62160 and AtCg00510 and AtCg00630 and AtCg01060.
- Oxidized ferredoxin + Photon + Reduced plastocyanin + 0.00779213 prot_G00015 + 0.00908125 prot_G00019 + 0.0145033 prot_G00082 + 0.00905254 prot_G00140 + 0.0101651 prot_G00275 + 0.0110078 prot_G00433 + 0.00900086 prot_G00580 + 0.0137037 prot_G01061 + 0.01352 prot_G01126 + 0.0110085 prot_G01484 + 0.0496691 prot_G01653 + 0.0500043 prot_G01671 + 0.00296727 prot_P56768 + 0.00359532 prot_P56769 + 0.00648722 prot_P62090 -> Reduced ferredoxin + Oxidized plastocyanin in the chloroplast. photosystem I (EC 1.97.1.12), encoded by ATSah_0_CG10510 and ATSah_0_CG10680 and ATSah_0_1G17180 and ATSah_0_1G37070 and ATSah_0_1G37990 and ATSah_0_1G47530 and ATSah_0_1G50100 and ATSah_0_2G21460 and ATSah_0_2G46910 and ATSah_0_4G13720 and ATSah_0_4G20600 and ATSah_0_5G62160 and AtCg00510 and AtCg00630 and AtCg01060.
- O2, oxygen + Reduced ferredoxin + 0.00779213 prot_G00015 + 0.00908125 prot_G00019 + 0.0145033 prot_G00082 + 0.00905254 prot_G00140 + 0.0101651 prot_G00275 + 0.0110078 prot_G00433 + 0.00900086 prot_G00580 + 0.0137037 prot_G01061 + 0.01352 prot_G01126 + 0.0110085 prot_G01484 + 0.0496691 prot_G01578 + 0.0500043 prot_G01580 + 0.00296727 prot_P56768 + 0.00359532 prot_P56769 + 0.00648722 prot_P62090 -> Oxidized ferredoxin + Superoxide in the chloroplast. Mehler reaction, oxygen reduction from PSI (EC 1.97.1.12), encoded by ATSah_0_CG10500 and ATSah_0_CG10690 and ATSah_0_1G17180 and ATSah_0_1G37070 and ATSah_0_1G37990 and ATSah_0_1G47530 and ATSah_0_1G50100 and ATSah_0_2G21460 and ATSah_0_2G46910 and ATSah_0_4G13720 and ATSah_0_4G20600 and ATSah_0_5G62160 and AtCg00510 and AtCg00630 and AtCg01060.
- Oxidized ferredoxin + Photon + Reduced plastocyanin + 0.00779213 prot_G00015 + 0.00908125 prot_G00019 + 0.0145033 prot_G00082 + 0.00905254 prot_G00140 + 0.0101651 prot_G00275 + 0.0110078 prot_G00433 + 0.00900086 prot_G00580 + 0.0137037 prot_G01061 + 0.01352 prot_G01126 + 0.0110085 prot_G01484 + 0.0496691 prot_G01578 + 0.0500043 prot_G01580 + 0.00296727 prot_P56768 + 0.00359532 prot_P56769 + 0.00648722 prot_P62090 -> Reduced ferredoxin + Oxidized plastocyanin in the chloroplast. photosystem I (EC 1.97.1.12), encoded by ATSah_0_CG10500 and ATSah_0_CG10690 and ATSah_0_1G17180 and ATSah_0_1G37070 and ATSah_0_1G37990 and ATSah_0_1G47530 and ATSah_0_1G50100 and ATSah_0_2G21460 and ATSah_0_2G46910 and ATSah_0_4G13720 and ATSah_0_4G20600 and ATSah_0_5G62160 and AtCg00510 and AtCg00630 and AtCg01060.
- O2, oxygen + Reduced ferredoxin + 0.00779213 prot_G00015 + 0.0145033 prot_G00082 + 0.00905254 prot_G00140 + 0.0101651 prot_G00275 + 0.0110078 prot_G00433 + 0.00904034 prot_G00725 + 0.0137037 prot_G01061 + 0.00888745 prot_G01092 + 0.01352 prot_G01126 + 0.0110085 prot_G01484 + 0.0496691 prot_G01578 + 0.0500043 prot_G01580 + 0.00296727 prot_P56768 + 0.00359532 prot_P56769 + 0.00648722 prot_P62090 -> Oxidized ferredoxin + Superoxide in the chloroplast. Mehler reaction, oxygen reduction from PSI (EC 1.97.1.12), encoded by ATSah_0_CG10500 and ATSah_0_CG10690 and ATSah_0_1G17180 and ATSah_0_1G37070 and ATSah_0_1G37990 and ATSah_0_1G50100 and ATSah_0_2G46910 and ATSah_0_3G25290 and ATSah_0_4G13720 and ATSah_0_4G20600 and ATSah_0_4G37200 and ATSah_0_5G62160 and AtCg00510 and AtCg00630 and AtCg01060.
- Oxidized ferredoxin + Photon + Reduced plastocyanin + 0.00779213 prot_G00015 + 0.0145033 prot_G00082 + 0.00905254 prot_G00140 + 0.0101651 prot_G00275 + 0.0110078 prot_G00433 + 0.00904034 prot_G00725 + 0.0137037 prot_G01061 + 0.00888745 prot_G01092 + 0.01352 prot_G01126 + 0.0110085 prot_G01484 + 0.0496691 prot_G01578 + 0.0500043 prot_G01580 + 0.00296727 prot_P56768 + 0.00359532 prot_P56769 + 0.00648722 prot_P62090 -> Reduced ferredoxin + Oxidized plastocyanin in the chloroplast. photosystem I (EC 1.97.1.12), encoded by ATSah_0_CG10500 and ATSah_0_CG10690 and ATSah_0_1G17180 and ATSah_0_1G37070 and ATSah_0_1G37990 and ATSah_0_1G50100 and ATSah_0_2G46910 and ATSah_0_3G25290 and ATSah_0_4G13720 and ATSah_0_4G20600 and ATSah_0_4G37200 and ATSah_0_5G62160 and AtCg00510 and AtCg00630 and AtCg01060.
- O2, oxygen + Reduced ferredoxin + 0.00779213 prot_G00015 + 0.00908125 prot_G00019 + 0.0145033 prot_G00082 + 0.00905254 prot_G00140 + 0.0101651 prot_G00275 + 0.0110078 prot_G00433 + 0.00900086 prot_G00580 + 0.0137037 prot_G01061 + 0.01352 prot_G01126 + 0.0110085 prot_G01484 + 0.0500043 prot_G01687 + 0.0496691 prot_G01728 + 0.00296727 prot_P56768 + 0.00359532 prot_P56769 + 0.00648722 prot_P62090 -> Oxidized ferredoxin + Superoxide in the chloroplast. Mehler reaction, oxygen reduction from PSI (EC 1.97.1.12), encoded by ATSah_0_CG10580 and ATSah_0_CG10590 and ATSah_0_1G17180 and ATSah_0_1G37070 and ATSah_0_1G37990 and ATSah_0_1G47530 and ATSah_0_1G50100 and ATSah_0_2G21460 and ATSah_0_2G46910 and ATSah_0_4G13720 and ATSah_0_4G20600 and ATSah_0_5G62160 and AtCg00510 and AtCg00630 and AtCg01060.
- Oxidized ferredoxin + Photon + Reduced plastocyanin + 0.00779213 prot_G00015 + 0.00908125 prot_G00019 + 0.0145033 prot_G00082 + 0.00905254 prot_G00140 + 0.0101651 prot_G00275 + 0.0110078 prot_G00433 + 0.00900086 prot_G00580 + 0.0137037 prot_G01061 + 0.01352 prot_G01126 + 0.0110085 prot_G01484 + 0.0500043 prot_G01687 + 0.0496691 prot_G01728 + 0.00296727 prot_P56768 + 0.00359532 prot_P56769 + 0.00648722 prot_P62090 -> Reduced ferredoxin + Oxidized plastocyanin in the chloroplast. photosystem I (EC 1.97.1.12), encoded by ATSah_0_CG10580 and ATSah_0_CG10590 and ATSah_0_1G17180 and ATSah_0_1G37070 and ATSah_0_1G37990 and ATSah_0_1G47530 and ATSah_0_1G50100 and ATSah_0_2G21460 and ATSah_0_2G46910 and ATSah_0_4G13720 and ATSah_0_4G20600 and ATSah_0_5G62160 and AtCg00510 and AtCg00630 and AtCg01060.
- O2, oxygen + Reduced ferredoxin + 0.00779213 prot_G00015 + 0.00908125 prot_G00019 + 0.0145033 prot_G00082 + 0.00905254 prot_G00140 + 0.0101651 prot_G00275 + 0.0110078 prot_G00433 + 0.00900086 prot_G00580 + 0.0137037 prot_G01061 + 0.01352 prot_G01126 + 0.0110085 prot_G01484 + 0.0500043 prot_G01671 + 0.0496691 prot_G01676 + 0.00296727 prot_P56768 + 0.00359532 prot_P56769 + 0.00648722 prot_P62090 -> Oxidized ferredoxin + Superoxide in the chloroplast. Mehler reaction, oxygen reduction from PSI (EC 1.97.1.12), encoded by ATSah_0_CG10510 and ATSah_0_CG10640 and ATSah_0_1G17180 and ATSah_0_1G37070 and ATSah_0_1G37990 and ATSah_0_1G47530 and ATSah_0_1G50100 and ATSah_0_2G21460 and ATSah_0_2G46910 and ATSah_0_4G13720 and ATSah_0_4G20600 and ATSah_0_5G62160 and AtCg00510 and AtCg00630 and AtCg01060.
- Oxidized ferredoxin + Photon + Reduced plastocyanin + 0.00779213 prot_G00015 + 0.00908125 prot_G00019 + 0.0145033 prot_G00082 + 0.00905254 prot_G00140 + 0.0101651 prot_G00275 + 0.0110078 prot_G00433 + 0.00900086 prot_G00580 + 0.0137037 prot_G01061 + 0.01352 prot_G01126 + 0.0110085 prot_G01484 + 0.0500043 prot_G01671 + 0.0496691 prot_G01676 + 0.00296727 prot_P56768 + 0.00359532 prot_P56769 + 0.00648722 prot_P62090 -> Reduced ferredoxin + Oxidized plastocyanin in the chloroplast. photosystem I (EC 1.97.1.12), encoded by ATSah_0_CG10510 and ATSah_0_CG10640 and ATSah_0_1G17180 and ATSah_0_1G37070 and ATSah_0_1G37990 and ATSah_0_1G47530 and ATSah_0_1G50100 and ATSah_0_2G21460 and ATSah_0_2G46910 and ATSah_0_4G13720 and ATSah_0_4G20600 and ATSah_0_5G62160 and AtCg00510 and AtCg00630 and AtCg01060.
- O2, oxygen + Reduced ferredoxin + 0.00779213 prot_G00015 + 0.00908125 prot_G00019 + 0.0145033 prot_G00082 + 0.00905254 prot_G00140 + 0.0101651 prot_G00275 + 0.0110078 prot_G00433 + 0.00900086 prot_G00580 + 0.0137037 prot_G01061 + 0.01352 prot_G01126 + 0.0110085 prot_G01484 + 0.0496691 prot_G01578 + 0.0500043 prot_G01688 + 0.00296727 prot_P56768 + 0.00359532 prot_P56769 + 0.00648722 prot_P62090 -> Oxidized ferredoxin + Superoxide in the chloroplast. Mehler reaction, oxygen reduction from PSI (EC 1.97.1.12), encoded by ATSah_0_CG10500 and ATSah_0_CG10650 and ATSah_0_1G17180 and ATSah_0_1G37070 and ATSah_0_1G37990 and ATSah_0_1G47530 and ATSah_0_1G50100 and ATSah_0_2G21460 and ATSah_0_2G46910 and ATSah_0_4G13720 and ATSah_0_4G20600 and ATSah_0_5G62160 and AtCg00510 and AtCg00630 and AtCg01060.
- Oxidized ferredoxin + Photon + Reduced plastocyanin + 0.00779213 prot_G00015 + 0.00908125 prot_G00019 + 0.0145033 prot_G00082 + 0.00905254 prot_G00140 + 0.0101651 prot_G00275 + 0.0110078 prot_G00433 + 0.00900086 prot_G00580 + 0.0137037 prot_G01061 + 0.01352 prot_G01126 + 0.0110085 prot_G01484 + 0.0496691 prot_G01578 + 0.0500043 prot_G01688 + 0.00296727 prot_P56768 + 0.00359532 prot_P56769 + 0.00648722 prot_P62090 -> Reduced ferredoxin + Oxidized plastocyanin in the chloroplast. photosystem I (EC 1.97.1.12), encoded by ATSah_0_CG10500 and ATSah_0_CG10650 and ATSah_0_1G17180 and ATSah_0_1G37070 and ATSah_0_1G37990 and ATSah_0_1G47530 and ATSah_0_1G50100 and ATSah_0_2G21460 and ATSah_0_2G46910 and ATSah_0_4G13720 and ATSah_0_4G20600 and ATSah_0_5G62160 and AtCg00510 and AtCg00630 and AtCg01060.
- O2, oxygen + Reduced ferredoxin + 0.00779213 prot_G00015 + 0.00908125 prot_G00019 + 0.0145033 prot_G00082 + 0.00905254 prot_G00140 + 0.0101651 prot_G00275 + 0.0110078 prot_G00433 + 0.00900086 prot_G00580 + 0.0137037 prot_G01061 + 0.01352 prot_G01126 + 0.0110085 prot_G01484 + 0.0500043 prot_G01671 + 0.0496691 prot_G01728 + 0.00296727 prot_P56768 + 0.00359532 prot_P56769 + 0.00648722 prot_P62090 -> Oxidized ferredoxin + Superoxide in the chloroplast. Mehler reaction, oxygen reduction from PSI (EC 1.97.1.12), encoded by ATSah_0_CG10510 and ATSah_0_CG10580 and ATSah_0_1G17180 and ATSah_0_1G37070 and ATSah_0_1G37990 and ATSah_0_1G47530 and ATSah_0_1G50100 and ATSah_0_2G21460 and ATSah_0_2G46910 and ATSah_0_4G13720 and ATSah_0_4G20600 and ATSah_0_5G62160 and AtCg00510 and AtCg00630 and AtCg01060.
- Oxidized ferredoxin + Photon + Reduced plastocyanin + 0.00779213 prot_G00015 + 0.00908125 prot_G00019 + 0.0145033 prot_G00082 + 0.00905254 prot_G00140 + 0.0101651 prot_G00275 + 0.0110078 prot_G00433 + 0.00900086 prot_G00580 + 0.0137037 prot_G01061 + 0.01352 prot_G01126 + 0.0110085 prot_G01484 + 0.0500043 prot_G01671 + 0.0496691 prot_G01728 + 0.00296727 prot_P56768 + 0.00359532 prot_P56769 + 0.00648722 prot_P62090 -> Reduced ferredoxin + Oxidized plastocyanin in the chloroplast. photosystem I (EC 1.97.1.12), encoded by ATSah_0_CG10510 and ATSah_0_CG10580 and ATSah_0_1G17180 and ATSah_0_1G37070 and ATSah_0_1G37990 and ATSah_0_1G47530 and ATSah_0_1G50100 and ATSah_0_2G21460 and ATSah_0_2G46910 and ATSah_0_4G13720 and ATSah_0_4G20600 and ATSah_0_5G62160 and AtCg00510 and AtCg00630 and AtCg01060.
- O2, oxygen + Reduced ferredoxin + 0.00779213 prot_G00015 + 0.00908125 prot_G00019 + 0.0145033 prot_G00082 + 0.00905254 prot_G00140 + 0.0101651 prot_G00275 + 0.0110078 prot_G00433 + 0.00900086 prot_G00580 + 0.0137037 prot_G01061 + 0.01352 prot_G01126 + 0.0110085 prot_G01484 + 0.0496691 prot_G01578 + 0.0500043 prot_G01687 + 0.00296727 prot_P56768 + 0.00359532 prot_P56769 + 0.00648722 prot_P62090 -> Oxidized ferredoxin + Superoxide in the chloroplast. Mehler reaction, oxygen reduction from PSI (EC 1.97.1.12), encoded by ATSah_0_CG10500 and ATSah_0_CG10590 and ATSah_0_1G17180 and ATSah_0_1G37070 and ATSah_0_1G37990 and ATSah_0_1G47530 and ATSah_0_1G50100 and ATSah_0_2G21460 and ATSah_0_2G46910 and ATSah_0_4G13720 and ATSah_0_4G20600 and ATSah_0_5G62160 and AtCg00510 and AtCg00630 and AtCg01060.
- Oxidized ferredoxin + Photon + Reduced plastocyanin + 0.00779213 prot_G00015 + 0.00908125 prot_G00019 + 0.0145033 prot_G00082 + 0.00905254 prot_G00140 + 0.0101651 prot_G00275 + 0.0110078 prot_G00433 + 0.00900086 prot_G00580 + 0.0137037 prot_G01061 + 0.01352 prot_G01126 + 0.0110085 prot_G01484 + 0.0496691 prot_G01578 + 0.0500043 prot_G01687 + 0.00296727 prot_P56768 + 0.00359532 prot_P56769 + 0.00648722 prot_P62090 -> Reduced ferredoxin + Oxidized plastocyanin in the chloroplast. photosystem I (EC 1.97.1.12), encoded by ATSah_0_CG10500 and ATSah_0_CG10590 and ATSah_0_1G17180 and ATSah_0_1G37070 and ATSah_0_1G37990 and ATSah_0_1G47530 and ATSah_0_1G50100 and ATSah_0_2G21460 and ATSah_0_2G46910 and ATSah_0_4G13720 and ATSah_0_4G20600 and ATSah_0_5G62160 and AtCg00510 and AtCg00630 and AtCg01060.
- O2, oxygen + Reduced ferredoxin + 0.00779213 prot_G00015 + 0.00908125 prot_G00019 + 0.0145033 prot_G00082 + 0.00905254 prot_G00140 + 0.0101651 prot_G00275 + 0.0110078 prot_G00433 + 0.00900086 prot_G00580 + 0.0137037 prot_G01061 + 0.01352 prot_G01126 + 0.0110085 prot_G01484 + 0.0496691 prot_G01578 + 0.0500043 prot_G01671 + 0.00296727 prot_P56768 + 0.00359532 prot_P56769 + 0.00648722 prot_P62090 -> Oxidized ferredoxin + Superoxide in the chloroplast. Mehler reaction, oxygen reduction from PSI (EC 1.97.1.12), encoded by ATSah_0_CG10500 and ATSah_0_CG10510 and ATSah_0_1G17180 and ATSah_0_1G37070 and ATSah_0_1G37990 and ATSah_0_1G47530 and ATSah_0_1G50100 and ATSah_0_2G21460 and ATSah_0_2G46910 and ATSah_0_4G13720 and ATSah_0_4G20600 and ATSah_0_5G62160 and AtCg00510 and AtCg00630 and AtCg01060.
- Oxidized ferredoxin + Photon + Reduced plastocyanin + 0.00779213 prot_G00015 + 0.00908125 prot_G00019 + 0.0145033 prot_G00082 + 0.00905254 prot_G00140 + 0.0101651 prot_G00275 + 0.0110078 prot_G00433 + 0.00900086 prot_G00580 + 0.0137037 prot_G01061 + 0.01352 prot_G01126 + 0.0110085 prot_G01484 + 0.0496691 prot_G01578 + 0.0500043 prot_G01671 + 0.00296727 prot_P56768 + 0.00359532 prot_P56769 + 0.00648722 prot_P62090 -> Reduced ferredoxin + Oxidized plastocyanin in the chloroplast. photosystem I (EC 1.97.1.12), encoded by ATSah_0_CG10500 and ATSah_0_CG10510 and ATSah_0_1G17180 and ATSah_0_1G37070 and ATSah_0_1G37990 and ATSah_0_1G47530 and ATSah_0_1G50100 and ATSah_0_2G21460 and ATSah_0_2G46910 and ATSah_0_4G13720 and ATSah_0_4G20600 and ATSah_0_5G62160 and AtCg00510 and AtCg00630 and AtCg01060.
- O2, oxygen + Reduced ferredoxin + 0.00779213 prot_G00015 + 0.00908125 prot_G00019 + 0.0145033 prot_G00082 + 0.00905254 prot_G00140 + 0.0101651 prot_G00275 + 0.0110078 prot_G00433 + 0.00900086 prot_G00580 + 0.0137037 prot_G01061 + 0.01352 prot_G01126 + 0.0110085 prot_G01484 + 0.0500043 prot_G01580 + 0.0261082 prot_G01590 + 0.00296727 prot_P56768 + 0.00359532 prot_P56769 + 0.00648722 prot_P62090 -> Oxidized ferredoxin + Superoxide in the chloroplast. Mehler reaction, oxygen reduction from PSI (EC 1.97.1.12), encoded by ATSah_0_CG10220 and ATSah_0_CG10690 and ATSah_0_1G17180 and ATSah_0_1G37070 and ATSah_0_1G37990 and ATSah_0_1G47530 and ATSah_0_1G50100 and ATSah_0_2G21460 and ATSah_0_2G46910 and ATSah_0_4G13720 and ATSah_0_4G20600 and ATSah_0_5G62160 and AtCg00510 and AtCg00630 and AtCg01060.
- Oxidized ferredoxin + Photon + Reduced plastocyanin + 0.00779213 prot_G00015 + 0.00908125 prot_G00019 + 0.0145033 prot_G00082 + 0.00905254 prot_G00140 + 0.0101651 prot_G00275 + 0.0110078 prot_G00433 + 0.00900086 prot_G00580 + 0.0137037 prot_G01061 + 0.01352 prot_G01126 + 0.0110085 prot_G01484 + 0.0500043 prot_G01580 + 0.0261082 prot_G01590 + 0.00296727 prot_P56768 + 0.00359532 prot_P56769 + 0.00648722 prot_P62090 -> Reduced ferredoxin + Oxidized plastocyanin in the chloroplast. photosystem I (EC 1.97.1.12), encoded by ATSah_0_CG10220 and ATSah_0_CG10690 and ATSah_0_1G17180 and ATSah_0_1G37070 and ATSah_0_1G37990 and ATSah_0_1G47530 and ATSah_0_1G50100 and ATSah_0_2G21460 and ATSah_0_2G46910 and ATSah_0_4G13720 and ATSah_0_4G20600 and ATSah_0_5G62160 and AtCg00510 and AtCg00630 and AtCg01060.
- O2, oxygen + Reduced ferredoxin + 0.00779213 prot_G00015 + 0.00908125 prot_G00019 + 0.0145033 prot_G00082 + 0.00905254 prot_G00140 + 0.0101651 prot_G00275 + 0.0110078 prot_G00433 + 0.00900086 prot_G00580 + 0.0137037 prot_G01061 + 0.01352 prot_G01126 + 0.0110085 prot_G01484 + 0.0261082 prot_G01590 + 0.0500043 prot_G01688 + 0.00296727 prot_P56768 + 0.00359532 prot_P56769 + 0.00648722 prot_P62090 -> Oxidized ferredoxin + Superoxide in the chloroplast. Mehler reaction, oxygen reduction from PSI (EC 1.97.1.12), encoded by ATSah_0_CG10220 and ATSah_0_CG10650 and ATSah_0_1G17180 and ATSah_0_1G37070 and ATSah_0_1G37990 and ATSah_0_1G47530 and ATSah_0_1G50100 and ATSah_0_2G21460 and ATSah_0_2G46910 and ATSah_0_4G13720 and ATSah_0_4G20600 and ATSah_0_5G62160 and AtCg00510 and AtCg00630 and AtCg01060.
- Oxidized ferredoxin + Photon + Reduced plastocyanin + 0.00779213 prot_G00015 + 0.00908125 prot_G00019 + 0.0145033 prot_G00082 + 0.00905254 prot_G00140 + 0.0101651 prot_G00275 + 0.0110078 prot_G00433 + 0.00900086 prot_G00580 + 0.0137037 prot_G01061 + 0.01352 prot_G01126 + 0.0110085 prot_G01484 + 0.0261082 prot_G01590 + 0.0500043 prot_G01688 + 0.00296727 prot_P56768 + 0.00359532 prot_P56769 + 0.00648722 prot_P62090 -> Reduced ferredoxin + Oxidized plastocyanin in the chloroplast. photosystem I (EC 1.97.1.12), encoded by ATSah_0_CG10220 and ATSah_0_CG10650 and ATSah_0_1G17180 and ATSah_0_1G37070 and ATSah_0_1G37990 and ATSah_0_1G47530 and ATSah_0_1G50100 and ATSah_0_2G21460 and ATSah_0_2G46910 and ATSah_0_4G13720 and ATSah_0_4G20600 and ATSah_0_5G62160 and AtCg00510 and AtCg00630 and AtCg01060.
- O2, oxygen + Reduced ferredoxin + 0.00779213 prot_G00015 + 0.00908125 prot_G00019 + 0.0145033 prot_G00082 + 0.00905254 prot_G00140 + 0.0101651 prot_G00275 + 0.0110078 prot_G00433 + 0.00900086 prot_G00580 + 0.0137037 prot_G01061 + 0.01352 prot_G01126 + 0.0110085 prot_G01484 + 0.0261082 prot_G01590 + 0.0500043 prot_G01687 + 0.00296727 prot_P56768 + 0.00359532 prot_P56769 + 0.00648722 prot_P62090 -> Oxidized ferredoxin + Superoxide in the chloroplast. Mehler reaction, oxygen reduction from PSI (EC 1.97.1.12), encoded by ATSah_0_CG10220 and ATSah_0_CG10590 and ATSah_0_1G17180 and ATSah_0_1G37070 and ATSah_0_1G37990 and ATSah_0_1G47530 and ATSah_0_1G50100 and ATSah_0_2G21460 and ATSah_0_2G46910 and ATSah_0_4G13720 and ATSah_0_4G20600 and ATSah_0_5G62160 and AtCg00510 and AtCg00630 and AtCg01060.
- Oxidized ferredoxin + Photon + Reduced plastocyanin + 0.00779213 prot_G00015 + 0.00908125 prot_G00019 + 0.0145033 prot_G00082 + 0.00905254 prot_G00140 + 0.0101651 prot_G00275 + 0.0110078 prot_G00433 + 0.00900086 prot_G00580 + 0.0137037 prot_G01061 + 0.01352 prot_G01126 + 0.0110085 prot_G01484 + 0.0261082 prot_G01590 + 0.0500043 prot_G01687 + 0.00296727 prot_P56768 + 0.00359532 prot_P56769 + 0.00648722 prot_P62090 -> Reduced ferredoxin + Oxidized plastocyanin in the chloroplast. photosystem I (EC 1.97.1.12), encoded by ATSah_0_CG10220 and ATSah_0_CG10590 and ATSah_0_1G17180 and ATSah_0_1G37070 and ATSah_0_1G37990 and ATSah_0_1G47530 and ATSah_0_1G50100 and ATSah_0_2G21460 and ATSah_0_2G46910 and ATSah_0_4G13720 and ATSah_0_4G20600 and ATSah_0_5G62160 and AtCg00510 and AtCg00630 and AtCg01060.
- O2, oxygen + Reduced ferredoxin + 0.00779213 prot_G00015 + 0.00908125 prot_G00019 + 0.0145033 prot_G00082 + 0.00905254 prot_G00140 + 0.0101651 prot_G00275 + 0.0110078 prot_G00433 + 0.00900086 prot_G00580 + 0.0137037 prot_G01061 + 0.01352 prot_G01126 + 0.0110085 prot_G01484 + 0.0261082 prot_G01590 + 0.0500043 prot_G01671 + 0.00296727 prot_P56768 + 0.00359532 prot_P56769 + 0.00648722 prot_P62090 -> Oxidized ferredoxin + Superoxide in the chloroplast. Mehler reaction, oxygen reduction from PSI (EC 1.97.1.12), encoded by ATSah_0_CG10220 and ATSah_0_CG10510 and ATSah_0_1G17180 and ATSah_0_1G37070 and ATSah_0_1G37990 and ATSah_0_1G47530 and ATSah_0_1G50100 and ATSah_0_2G21460 and ATSah_0_2G46910 and ATSah_0_4G13720 and ATSah_0_4G20600 and ATSah_0_5G62160 and AtCg00510 and AtCg00630 and AtCg01060.
- Oxidized ferredoxin + Photon + Reduced plastocyanin + 0.00779213 prot_G00015 + 0.00908125 prot_G00019 + 0.0145033 prot_G00082 + 0.00905254 prot_G00140 + 0.0101651 prot_G00275 + 0.0110078 prot_G00433 + 0.00900086 prot_G00580 + 0.0137037 prot_G01061 + 0.01352 prot_G01126 + 0.0110085 prot_G01484 + 0.0261082 prot_G01590 + 0.0500043 prot_G01671 + 0.00296727 prot_P56768 + 0.00359532 prot_P56769 + 0.00648722 prot_P62090 -> Reduced ferredoxin + Oxidized plastocyanin in the chloroplast. photosystem I (EC 1.97.1.12), encoded by ATSah_0_CG10220 and ATSah_0_CG10510 and ATSah_0_1G17180 and ATSah_0_1G37070 and ATSah_0_1G37990 and ATSah_0_1G47530 and ATSah_0_1G50100 and ATSah_0_2G21460 and ATSah_0_2G46910 and ATSah_0_4G13720 and ATSah_0_4G20600 and ATSah_0_5G62160 and AtCg00510 and AtCg00630 and AtCg01060.
- 2 H+, proton + 2 Superoxide + 5.08972e-05 prot_G00469 -> O2, oxygen + Hydrogen peroxide in the chloroplast. superoxide:superoxide oxidoreductase (EC 1.15.1.1), encoded by ATSah_0_2G28720.
- O2, oxygen + Hydrogen peroxide + 5.08972e-05 prot_G00469 -> 2 H+, proton + 2 Superoxide in the chloroplast. superoxide:superoxide oxidoreductase (reversible) (EC 1.15.1.1), encoded by ATSah_0_2G28720.
- 2 H2O, water [chloroplast] + 4 H+, proton [chloroplast] + 4 Photon [chloroplast] + 2 Plastoquinone-9 [chloroplast] + 0.0101535 prot_G00236 [chloroplast] + 0.00851752 prot_G00247 [chloroplast] + 0.0043989 prot_G00294 [chloroplast] + 0.00585607 prot_G00357 [chloroplast] + 0.00411388 prot_G00602 [chloroplast] + 0.00354605 prot_G00645 [chloroplast] + 0.00334461 prot_G00899 [chloroplast] + 0.00721216 prot_G00996 [chloroplast] + 0.0106338 prot_G01424 [chloroplast] + 0.0170967 prot_G01606 [chloroplast] + 0.0033811 prot_G01673 [chloroplast] + 0.0118793 prot_G01719 [chloroplast] + 0.0266649 prot_G01722 [chloroplast] + 0.0144323 prot_P56761 [chloroplast] + 0.00342562 prot_P56779 [chloroplast] + 0.00150243 prot_P56781 [chloroplast] + 0.0025454 prot_P56782 [chloroplast] + 0.00239724 prot_P56790 [chloroplast] + 0.00163125 prot_P60129 [chloroplast] + 0.00139477 prot_P61839 [chloroplast] + 0.00161446 prot_P62095 [chloroplast] + 0.00152104 prot_P62100 [chloroplast] + 0.00138054 prot_P62109 [chloroplast] + 0.00172321 prot_P62113 [chloroplast] -> O2, oxygen [chloroplast] + 4 H+, proton [thylakoidLumen] + 2 Plastoquinol-9 [chloroplast]. photosystem II (EC 1.10.3.9), encoded by ATSah_0_CG10620 and ATSah_0_CG11090 and ATSah_0_CG11100 and ATSah_0_CG11620 and ATSah_0_1G15510 and ATSah_0_1G42560 and ATSah_0_1G60130 and ATSah_0_1G70900 and ATSah_0_2G15380 and ATSah_0_2G30860 and ATSah_0_3G30240 and ATSah_0_4G29200 and ATSah_0_5G64760 and AtCg00070 and AtCg00080 and AtCg00220 and AtCg00270 and AtCg00300 and AtCg00550 and AtCg00560 and AtCg00570 and AtCg00580 and AtCg00690 and AtCg00700.
- 2 H2O, water [chloroplast] + 4 H+, proton [chloroplast] + 4 Photon [chloroplast] + 2 Plastoquinone-9 [chloroplast] + 0.0101535 prot_G00236 [chloroplast] + 0.00851752 prot_G00247 [chloroplast] + 0.0043989 prot_G00294 [chloroplast] + 0.00585607 prot_G00357 [chloroplast] + 0.00411388 prot_G00602 [chloroplast] + 0.00354605 prot_G00645 [chloroplast] + 0.00334461 prot_G00899 [chloroplast] + 0.00721216 prot_G00996 [chloroplast] + 0.0106338 prot_G01424 [chloroplast] + 0.0033811 prot_G01673 [chloroplast] + 0.0170967 prot_G01712 [chloroplast] + 0.0118793 prot_G01719 [chloroplast] + 0.0266649 prot_G01737 [chloroplast] + 0.0144323 prot_P56761 [chloroplast] + 0.00342562 prot_P56779 [chloroplast] + 0.00150243 prot_P56781 [chloroplast] + 0.0025454 prot_P56782 [chloroplast] + 0.00239724 prot_P56790 [chloroplast] + 0.00163125 prot_P60129 [chloroplast] + 0.00139477 prot_P61839 [chloroplast] + 0.00161446 prot_P62095 [chloroplast] + 0.00152104 prot_P62100 [chloroplast] + 0.00138054 prot_P62109 [chloroplast] + 0.00172321 prot_P62113 [chloroplast] -> O2, oxygen [chloroplast] + 4 H+, proton [thylakoidLumen] + 2 Plastoquinol-9 [chloroplast]. photosystem II (EC 1.10.3.9), encoded by ATSah_0_CG10660 and ATSah_0_CG10880 and ATSah_0_CG11100 and ATSah_0_CG11620 and ATSah_0_1G15510 and ATSah_0_1G42560 and ATSah_0_1G60130 and ATSah_0_1G70900 and ATSah_0_2G15380 and ATSah_0_2G30860 and ATSah_0_3G30240 and ATSah_0_4G29200 and ATSah_0_5G64760 and AtCg00070 and AtCg00080 and AtCg00220 and AtCg00270 and AtCg00300 and AtCg00550 and AtCg00560 and AtCg00570 and AtCg00580 and AtCg00690 and AtCg00700.
- 2 H2O, water [chloroplast] + 4 H+, proton [chloroplast] + 4 Photon [chloroplast] + 2 Plastoquinone-9 [chloroplast] + 0.0101535 prot_G00236 [chloroplast] + 0.00851752 prot_G00247 [chloroplast] + 0.0043989 prot_G00294 [chloroplast] + 0.00585607 prot_G00357 [chloroplast] + 0.00411388 prot_G00602 [chloroplast] + 0.00354605 prot_G00645 [chloroplast] + 0.00334461 prot_G00899 [chloroplast] + 0.00721216 prot_G00996 [chloroplast] + 0.0106338 prot_G01424 [chloroplast] + 0.0033811 prot_G01673 [chloroplast] + 0.0115563 prot_G01681 [chloroplast] + 0.0170967 prot_G01712 [chloroplast] + 0.0266649 prot_G01737 [chloroplast] + 0.0144323 prot_P56761 [chloroplast] + 0.00342562 prot_P56779 [chloroplast] + 0.00150243 prot_P56781 [chloroplast] + 0.0025454 prot_P56782 [chloroplast] + 0.00239724 prot_P56790 [chloroplast] + 0.00163125 prot_P60129 [chloroplast] + 0.00139477 prot_P61839 [chloroplast] + 0.00161446 prot_P62095 [chloroplast] + 0.00152104 prot_P62100 [chloroplast] + 0.00138054 prot_P62109 [chloroplast] + 0.00172321 prot_P62113 [chloroplast] -> O2, oxygen [chloroplast] + 4 H+, proton [thylakoidLumen] + 2 Plastoquinol-9 [chloroplast]. photosystem II (EC 1.10.3.9), encoded by ATSah_0_CG10340 and ATSah_0_CG10660 and ATSah_0_CG10880 and ATSah_0_CG11100 and ATSah_0_1G15510 and ATSah_0_1G42560 and ATSah_0_1G60130 and ATSah_0_1G70900 and ATSah_0_2G15380 and ATSah_0_2G30860 and ATSah_0_3G30240 and ATSah_0_4G29200 and ATSah_0_5G64760 and AtCg00070 and AtCg00080 and AtCg00220 and AtCg00270 and AtCg00300 and AtCg00550 and AtCg00560 and AtCg00570 and AtCg00580 and AtCg00690 and AtCg00700.
- 2 H2O, water [chloroplast] + 4 H+, proton [chloroplast] + 4 Photon [chloroplast] + 2 Plastoquinone-9 [chloroplast] + 0.0101535 prot_G00236 [chloroplast] + 0.00851752 prot_G00247 [chloroplast] + 0.0043989 prot_G00294 [chloroplast] + 0.00585607 prot_G00357 [chloroplast] + 0.00411388 prot_G00602 [chloroplast] + 0.00354605 prot_G00645 [chloroplast] + 0.00334461 prot_G00899 [chloroplast] + 0.00721216 prot_G00996 [chloroplast] + 0.0106338 prot_G01424 [chloroplast] + 0.0033811 prot_G01591 [chloroplast] + 0.0170967 prot_G01606 [chloroplast] + 0.0266649 prot_G01623 [chloroplast] + 0.0115563 prot_G01681 [chloroplast] + 0.0144323 prot_P56761 [chloroplast] + 0.00342562 prot_P56779 [chloroplast] + 0.00150243 prot_P56781 [chloroplast] + 0.0025454 prot_P56782 [chloroplast] + 0.00239724 prot_P56790 [chloroplast] + 0.00163125 prot_P60129 [chloroplast] + 0.00139477 prot_P61839 [chloroplast] + 0.00161446 prot_P62095 [chloroplast] + 0.00152104 prot_P62100 [chloroplast] + 0.00138054 prot_P62109 [chloroplast] + 0.00172321 prot_P62113 [chloroplast] -> O2, oxygen [chloroplast] + 4 H+, proton [thylakoidLumen] + 2 Plastoquinol-9 [chloroplast]. photosystem II (EC 1.10.3.9), encoded by ATSah_0_CG10340 and ATSah_0_CG10560 and ATSah_0_CG10990 and ATSah_0_CG11090 and ATSah_0_1G15510 and ATSah_0_1G42560 and ATSah_0_1G60130 and ATSah_0_1G70900 and ATSah_0_2G15380 and ATSah_0_2G30860 and ATSah_0_3G30240 and ATSah_0_4G29200 and ATSah_0_5G64760 and AtCg00070 and AtCg00080 and AtCg00220 and AtCg00270 and AtCg00300 and AtCg00550 and AtCg00560 and AtCg00570 and AtCg00580 and AtCg00690 and AtCg00700.

Subsystem: Water-water cycle